A KEGG organism pathway
Organism: Kluyveromyces marxianus (Eukaryotes > Fungi > Ascomycetes > Saccharomycetes)
Derived from the reference map by orthology, which does not show that the pathway is active here.

## Reaction sequence 1
1) ADP => dADP. dADP + Thioredoxin disulfide + H2O <=> Thioredoxin + ADP (R02017, EC 1.17.4.1). Catalysed by ribonucleoside-diphosphate reductase subunit M1: RNR1 (KLMA_50048), RNR1 (KLMA_70170); ribonucleoside-diphosphate reductase subunit M2: RNR2 (KLMA_30199).
2) dADP <=> dATP. ATP + dADP <=> ADP + dATP (R01137, EC 2.7.4.6). Catalysed by nucleoside-diphosphate kinase: NDK1 (KLMA_10663).
3) New starting compound: GDP => dGDP. dGDP + Thioredoxin disulfide + H2O <=> GDP + Thioredoxin (R02019, EC 1.17.4.1). Catalysed by ribonucleoside-diphosphate reductase subunit M1: RNR1; ribonucleoside-diphosphate reductase subunit M2: RNR2.
4) dGDP <=> dGTP. ATP + dGDP <=> ADP + dGTP (R01857, EC 2.7.4.6). Catalysed by nucleoside-diphosphate kinase: NDK1.
5) New starting compound: CDP => dCDP. dCDP + Thioredoxin disulfide + H2O <=> Thioredoxin + CDP (R02024, EC 1.17.4.1). Catalysed by ribonucleoside-diphosphate reductase subunit M1: RNR1; ribonucleoside-diphosphate reductase subunit M2: RNR2.
6) dCDP <=> dCTP. ATP + dCDP <=> ADP + dCTP (R02326, EC 2.7.4.6). Catalysed by nucleoside-diphosphate kinase: NDK1.
7) New starting compound: UDP <=> dUDP. dUDP + Thioredoxin disulfide + H2O <=> Thioredoxin + UDP (R02018, EC 1.17.4.1). Catalysed by ribonucleoside-diphosphate reductase subunit M1: RNR1; ribonucleoside-diphosphate reductase subunit M2: RNR2.
8) dUDP <=> dUTP. ATP + dUDP <=> ADP + dUTP (R02331, EC 2.7.4.6). Catalysed by nucleoside-diphosphate kinase: NDK1.

## Reaction sequence 2
1) UDP <=> dUDP. Reaction R02018 (RNR1, RNR2), as in step 7 of reaction sequence 1.
2) dUDP <=> dUTP. Reaction R02331 (NDK1), as in step 8 of reaction sequence 1.
3) dUTP => dUMP. dUTP + H2O <=> dUMP + Diphosphate (R02100, EC 3.6.1.23). Catalysed by dUTP diphosphatase: DUT1 (KLMA_50459).
4) dUMP => dTMP. dUMP + 5,10-Methylenetetrahydrofolate <=> Dihydrofolate + dTMP (R02101, EC 2.1.1.45). Catalysed by thymidylate synthase: CDC21 (KLMA_10414).
5) dTMP => dTDP. ATP + dTMP <=> ADP + dTDP (R02094, EC 2.7.4.9). Catalysed by dTMP kinase: CDC8 (KLMA_50226).
6) dTDP <=> dTTP. ATP + dTDP <=> ADP + dTTP (R02093, EC 2.7.4.6). Catalysed by nucleoside-diphosphate kinase: NDK1.

## Reaction sequence 3
1) IMP => N6-(1,2-Dicarboxyethyl)-AMP. GTP + IMP + L-Aspartate <=> GDP + Orthophosphate + N6-(1,2-Dicarboxyethyl)-AMP (R01135, EC 6.3.4.4). Catalysed by adenylosuccinate synthase: KLMA_50610.
2) N6-(1,2-Dicarboxyethyl)-AMP => AMP. N6-(1,2-Dicarboxyethyl)-AMP <=> Fumarate + AMP (R01083, EC 4.3.2.2). Catalysed by adenylosuccinate lyase: ADE13 (KLMA_30075).
3) AMP <=> ADP. ATP + AMP <=> 2 ADP (R00127, EC 2.7.4.3). Catalysed by adenylate kinase: ADK1 (KLMA_20165); adenylate kinase: FAP7 (KLMA_50317). Alternatively: Nucleoside triphosphate + AMP <=> NDP + ADP (R00333, EC 2.7.4.10). Catalysed by nucleoside-triphosphate--adenylate kinase: ADK2 (KLMA_30292).
4) ADP <=> ATP. ATP + NDP <=> ADP + Nucleoside triphosphate (R00331, EC 2.7.4.6). Catalysed by nucleoside-diphosphate kinase: NDK1.

## Reaction sequence 4
1) IMP => Xanthosine 5'-phosphate. IMP + NAD+ + H2O <=> Xanthosine 5'-phosphate + NADH + H+ (R01130, EC 1.1.1.205). Catalysed by IMP dehydrogenase: IMD4 (KLMA_50183).
2) Xanthosine 5'-phosphate => GMP. ATP + Xanthosine 5'-phosphate + Ammonia <=> AMP + Diphosphate + GMP (R01230, EC 6.3.5.2). Catalysed by GMP synthase (glutamine-hydrolysing): GUA1 (KLMA_10317). Alternatively: ATP + Xanthosine 5'-phosphate + L-Glutamine + H2O <=> AMP + Diphosphate + GMP + L-Glutamate (R01231, EC 6.3.5.2). Catalysed by GMP synthase (glutamine-hydrolysing): GUA1.
3) GMP <=> GDP. ATP + GMP <=> ADP + GDP (R00332, EC 2.7.4.8). Catalysed by guanylate kinase: GUK1 (KLMA_40571).
4) GDP <=> GTP. ATP + GDP <=> ADP + GTP (R00330, EC 2.7.4.6). Catalysed by nucleoside-diphosphate kinase: NDK1.

## Reaction sequence 5
1) UMP <=> UDP. ATP + UMP <=> ADP + UDP (R00158, EC 2.7.4.14). Catalysed by UMP-CMP kinase: KLMA_40365.
2) UDP <=> UTP. ATP + UDP <=> ADP + UTP (R00156, EC 2.7.4.6). Catalysed by nucleoside-diphosphate kinase: NDK1.
3) UTP => CTP. ATP + UTP + Ammonia <=> ADP + Orthophosphate + CTP (R00571, EC 6.3.4.2). Catalysed by CTP synthase: URA7 (KLMA_70086). Alternatively: ATP + UTP + L-Glutamine + H2O <=> ADP + Orthophosphate + CTP + L-Glutamate (R00573, EC 6.3.4.2). Catalysed by CTP synthase: URA7.
4) CTP <=> CDP. ATP + CDP <=> ADP + CTP (R00570, EC 2.7.4.6). Catalysed by nucleoside-diphosphate kinase: NDK1.

## Reaction sequence 6 (genes listed for only part of it)
1) GMP => Guanosine. Reaction R01227. No gene is listed for this step.
2) Guanosine <=> Guanine. Guanosine + Orthophosphate <=> Guanine + alpha-D-Ribose 1-phosphate (R02147, EC 2.4.2.1). Catalysed by purine-nucleoside phosphorylase: PNP1 (KLMA_70249).
3) Guanine => Xanthine. Guanine + H2O <=> Xanthine + Ammonia (R01676, EC 3.5.4.3). Catalysed by guanine deaminase: GUD1 (KLMA_50613).
4) Xanthine => Urate. Reaction R02103 or R02107. No gene is listed for this step.

## Further reactions
- AMP => IMP. AMP + H2O <=> IMP + Ammonia (R00181, EC 3.5.4.6). Catalysed by AMP deaminase: AMD1 (KLMA_70014).
- IMP => Inosine. IMP + H2O <=> Inosine + Orthophosphate (R01126, EC 3.1.3.99, 3.1.3.-). Catalysed by IMP and pyridine-specific 5'-nucleotidase: ISN1 (KLMA_30643).
- Inosine <=> Hypoxanthine. Inosine + Orthophosphate <=> Hypoxanthine + alpha-D-Ribose 1-phosphate (R01863, EC 2.4.2.1). Catalysed by purine-nucleoside phosphorylase: PNP1.
- ADP => AMP. ADP + H2O <=> AMP + Orthophosphate (R00122, EC 3.6.1.5). Catalysed by Golgi apyrase: YND1 (KLMA_50381).
- Adenine <=> AMP. AMP + Diphosphate <=> Adenine + 5-Phospho-alpha-D-ribose 1-diphosphate (R00190, EC 2.4.2.7). Catalysed by adenine phosphoribosyltransferase: APT1 (KLMA_40587).
- Adenine => Hypoxanthine. Adenine + H2O <=> Hypoxanthine + Ammonia (R01244, EC 3.5.4.2). Catalysed by adenine deaminase: AAH1 (KLMA_10747).
- Hypoxanthine => IMP. IMP + Diphosphate <=> Hypoxanthine + 5-Phospho-alpha-D-ribose 1-diphosphate (R01132, EC 2.4.2.8). Catalysed by hypoxanthine phosphoribosyltransferase: HPT1 (KLMA_10294).
- GDP => GMP. GDP + H2O <=> GMP + Orthophosphate (R00328, EC 3.6.1.5). Catalysed by Golgi apyrase: YND1.
- dGMP => Deoxyguanosine. dGMP + H2O <=> Deoxyguanosine + Orthophosphate (R01968, EC 3.1.3.89). Catalysed by 5'-deoxynucleotidase: KLMA_20404.
- Deoxyguanosine <=> Guanine. Deoxyguanosine + Orthophosphate <=> Guanine + 2-Deoxy-D-ribose 1-phosphate (R01969, EC 2.4.2.1). Catalysed by purine-nucleoside phosphorylase: PNP1.
- Guanine => GMP. GMP + Diphosphate <=> Guanine + 5-Phospho-alpha-D-ribose 1-diphosphate (R01229, EC 2.4.2.8). Catalysed by hypoxanthine phosphoribosyltransferase: HPT1.
- dGMP <=> dGDP. ATP + dGMP <=> ADP + dGDP (R02090, EC 2.7.4.8). Catalysed by guanylate kinase: GUK1.
- CDP => CMP. CDP + H2O <=> CMP + Orthophosphate (R00514, EC 3.6.1.5). Catalysed by Golgi apyrase: YND1.
- Cytosine => Uracil. Cytosine + H2O <=> Uracil + Ammonia (R00974, EC 3.5.4.1). Catalysed by cytosine/creatinine deaminase: FCY1 (KLMA_80334).
- Uracil => UMP. UMP + Diphosphate <=> Uracil + 5-Phospho-alpha-D-ribose 1-diphosphate (R00966, EC 2.4.2.9). Catalysed by uracil phosphoribosyltransferase: FUR1 (KLMA_10735).
- Uridine => UMP. ATP + Uridine <=> ADP + UMP (R00964, EC 2.7.1.48). Catalysed by uridine kinase: DAS2 (KLMA_50229), URK1 (KLMA_60464).
- Uridine => UMP. GTP + Uridine <=> GDP + UMP (R00968, EC 2.7.1.48). Catalysed by uridine kinase: DAS2, URK1.
- Uridine => Uracil. Uridine + H2O <=> Uracil + D-Ribose (R01080, EC 3.2.2.3). Catalysed by uridine nucleosidase: URH1 (KLMA_10297).
- Cytidine => CMP. ATP + Cytidine <=> ADP + CMP (R00513, EC 2.7.1.48). Catalysed by uridine kinase: DAS2, URK1.
- CMP <=> CDP. ATP + CMP <=> ADP + CDP (R00512, EC 2.7.4.14). Catalysed by UMP-CMP kinase: KLMA_40365.
- Cytidine => CMP. GTP + Cytidine <=> GDP + CMP (R00517, EC 2.7.1.48). Catalysed by uridine kinase: DAS2, URK1.
- Cytidine => Uridine. Cytidine + H2O <=> Uridine + Ammonia (R01878, EC 3.5.4.5). Catalysed by cytidine deaminase: CDD1 (KLMA_50565).
- dCMP => dUMP. dCMP + H2O <=> dUMP + Ammonia (R01663, EC 3.5.4.12). Catalysed by dCMP deaminase: DCD1 (KLMA_20752).
- dUMP => dUDP. ATP + dUMP <=> ADP + dUDP (R02098, EC 2.7.4.9). Catalysed by dTMP kinase: CDC8.
- dUMP => Deoxyuridine. dUMP + H2O <=> Deoxyuridine + Orthophosphate (R02102, EC 3.1.3.89). Catalysed by 5'-deoxynucleotidase: KLMA_20404.
- dCMP => Deoxycytidine. dCMP + H2O <=> Deoxycytidine + Orthophosphate (R01664, EC 3.1.3.89). Catalysed by 5'-deoxynucleotidase: KLMA_20404.
- dCMP <=> dCDP. ATP + dCMP <=> ADP + dCDP (R01665, EC 2.7.4.14). Catalysed by UMP-CMP kinase: KLMA_40365.
- Deoxycytidine => Deoxyuridine. Deoxycytidine + H2O <=> Deoxyuridine + Ammonia (R02485, EC 3.5.4.5). Catalysed by cytidine deaminase: CDD1.
- dTMP => Thymidine. dTMP + H2O <=> Thymidine + Orthophosphate (R01569, EC 3.1.3.89). Catalysed by 5'-deoxynucleotidase: KLMA_20404.
- dTDP => dTMP. dTDP + H2O <=> dTMP + Orthophosphate (R02092, EC 3.6.1.5). Catalysed by Golgi apyrase: YND1.
- dTTP => dTDP. dTTP + H2O <=> dTDP + Orthophosphate (R02095, EC 3.6.1.5). Catalysed by Golgi apyrase: YND1.
- dTTP => dTMP. dTTP + H2O <=> dTMP + Diphosphate (R11323, EC 3.6.1.-). Catalysed by nucleoside triphosphate pyrophosphatase: KLMA_60231.
- Adenosine <=> AMP. ATP + Adenosine <=> ADP + AMP (R00185, EC 2.7.1.20). Catalysed by adenosine kinase: ADO1 (KLMA_60427).
- Adenosine <=> Adenine. Adenosine + Orthophosphate <=> Adenine + alpha-D-Ribose 1-phosphate (R01561, EC 2.4.2.1). Catalysed by purine-nucleoside phosphorylase: PNP1.
- Xanthine => Xanthosine 5'-phosphate. Xanthosine 5'-phosphate + Diphosphate <=> Xanthine + 5-Phospho-alpha-D-ribose 1-diphosphate (R02142, EC 2.4.2.8). Catalysed by hypoxanthine phosphoribosyltransferase: HPT1.
- Xanthosine <=> Xanthine. Xanthosine + Orthophosphate <=> Xanthine + alpha-D-Ribose 1-phosphate (R02297, EC 2.4.2.1). Catalysed by purine-nucleoside phosphorylase: PNP1.
- ATP => ADP. ATP + H2O <=> ADP + Orthophosphate (R00086, EC 3.6.1.5). Catalysed by Golgi apyrase: YND1.
- GTP => GDP. GTP + H2O <=> GDP + Orthophosphate (R00335, EC 3.6.1.5). Catalysed by Golgi apyrase: YND1.
- UTP => UDP. UTP + H2O <=> UDP + Orthophosphate (R00159, EC 3.6.1.5). Catalysed by Golgi apyrase: YND1.
- UTP => UMP. UTP + H2O <=> UMP + Diphosphate (R00662, EC 3.6.1.-). Catalysed by nucleoside triphosphate pyrophosphatase: KLMA_60231.
- CTP => CMP. CTP + H2O <=> CMP + Diphosphate (R00515, EC 3.6.1.-). Catalysed by nucleoside triphosphate pyrophosphatase: KLMA_60231.
- CTP => CDP. CTP + H2O <=> CDP + Orthophosphate (R00569, EC 3.6.1.5). Catalysed by Golgi apyrase: YND1.
- XTP => Xanthosine 5'-phosphate. XTP + H2O <=> Xanthosine 5'-phosphate + Diphosphate (R02720, EC 3.6.1.66). Catalysed by XTP/dITP diphosphohydrolase: HAM1 (KLMA_30042).
- dIDP <=> dITP. ATP + dIDP <=> ADP + dITP (R03530, EC 2.7.4.6). Catalysed by nucleoside-diphosphate kinase: NDK1.
- dITP => 2'-Deoxyinosine 5'-phosphate. dITP + H2O <=> 2'-Deoxyinosine 5'-phosphate + Diphosphate (R03531, EC 3.6.1.66). Catalysed by XTP/dITP diphosphohydrolase: HAM1.
- 2'-Deoxyinosine 5'-phosphate => Deoxyinosine. 2'-Deoxyinosine 5'-phosphate + H2O <=> Deoxyinosine + Orthophosphate (R12958, EC 3.1.3.89). Catalysed by 5'-deoxynucleotidase: KLMA_20404.
- Deoxyinosine <=> Hypoxanthine. Deoxyinosine + Orthophosphate <=> Hypoxanthine + 2-Deoxy-D-ribose 1-phosphate (R02748, EC 2.4.2.1). Catalysed by purine-nucleoside phosphorylase: PNP1.
- ITP => IDP. ITP + H2O <=> IDP + Orthophosphate (R00719, EC 3.6.1.5). Catalysed by Golgi apyrase: YND1.
- IDP <=> ITP. ATP + IDP <=> ADP + ITP (R00722, EC 2.7.4.6). Catalysed by nucleoside-diphosphate kinase: NDK1.
- IDP => IMP. IDP + H2O <=> IMP + Orthophosphate (R00961, EC 3.6.1.5). Catalysed by Golgi apyrase: YND1.
- dAMP <=> dADP. ATP + dAMP <=> ADP + dADP (R01547, EC 2.7.4.3). Catalysed by adenylate kinase: ADK1; adenylate kinase: FAP7.
- dAMP => Deoxyadenosine. dAMP + H2O <=> Deoxyadenosine + Orthophosphate (R02088, EC 3.1.3.89). Catalysed by 5'-deoxynucleotidase: KLMA_20404.
- Deoxyadenosine <=> Adenine. Deoxyadenosine + Orthophosphate <=> Adenine + 2-Deoxy-D-ribose 1-phosphate (R02557, EC 2.4.2.1). Catalysed by purine-nucleoside phosphorylase: PNP1.

The pathway described above: Nucleotide metabolism - Kluyveromyces marxianus
KEGG pathway kmx01232
Class: Pathway map

## Modules complete in this genome
- Adenine ribonucleotide biosynthesis, IMP => ADP,ATP (M00049)
- Guanine ribonucleotide biosynthesis, IMP => GDP,GTP (M00050)
- Pyrimidine ribonucleotide biosynthesis, UMP => UDP/UTP,CDP/CTP (M00052)
- Deoxyribonucleotide biosynthesis, ADP/GDP/CDP/UDP => dATP/dGTP/dCTP/dUTP (M00053)
- Pyrimidine deoxyribonucleotide biosynthesis, UDP => dTTP (M00938)
